Antarctobacter_heliothermus (AuReMe/HoloInteract): starch degradation II
Organism: Antarctobacter heliothermus
3 reactions and 2 genes.
The model file names no subsystems; reactions are grouped by the subsystem or pathway that their identifiers have in BiGG, VMH, KEGG or MetaCyc, so a group may be only a fragment of its pathway.

1. RXN-12280
   an exposed unphosphorylated, (α-1,6)-branched malto-oligosaccharide tail on amylopectin + H2O → amylopectin + a linear malto-oligosaccharide  (cytosol)
   Genes: BSI__Pflu_U_BE1__k141_114331_9

2. RXN-12384
   a (1,4)-α-glucan containing a (1→6)-α-D-glucan branch + H2O → 2 a (1→4)-α-D-glucan  (cytosol)
   Genes: BSI__Pflu_U_BE1__k141_114331_9

3. RXN-12391
   a glucan + maltotriose ⇌ a glucan + D-glucopyranose  (cytosol)
   Genes: BSI__Pflu_U_BE1__k141_114331_10

Genes: BSI__Pflu_U_BE1__k141_114331_9, BSI__Pflu_U_BE1__k141_114331_10